Cardiolipin Biosynthesis CL(18:2(9Z,12Z)/16:1(9Z)/20:5(5Z,8Z,11Z,14Z,17Z)/22:5(4Z,7Z,10Z,13Z,16Z)) (SMP0217167)

Organism: Homo sapiens
Category: Metabolic

Summary:
Cardiolipin (CL) is an important component of the inner mitochondrial membrane where it constitutes about 20% of the total lipid composition. It is essential for the optimal function of numerous enzymes that are involved in mitochondrial energy metabolism (Wikipedia). Cardiolipin biosynthesis occurs mainly in the mitochondria, but there also exists an alternative synthesis route for CDP-diacylglycerol that takes place in the endoplasmic reticulum. This second route may supplement this pathway. All membrane-localized enzymes are coloured dark green in the image. First, dihydroxyacetone phosphate (or glycerone phosphate) from glycolysis is used by the cytosolic enzyme glycerol-3-phosphate dehydrogenase [NAD(+)] to synthesize sn-glycerol 3-phosphate. Second, the mitochondrial outer membrane enzyme glycerol-3-phosphate acyltransferase esterifies an acyl-group to the sn-1 position of sn-glycerol 3-phosphate to form 1-acyl-sn-glycerol 3-phosphate (lysophosphatidic acid or LPA). Third, the enzyme 1-acyl-sn-glycerol-3-phosphate acyltransferase converts LPA into phosphatidic acid (PA or 1,2-diacyl-sn-glycerol 3-phosphate) by esterifying an acyl-group to the sn-2 position of the glycerol backbone. PA is then transferred to the inner mitochondrial membrane to continue cardiolipin synthesis. Fourth, magnesium-dependent phosphatidate cytidylyltransferase catalyzes the conversion of PA into CDP-diacylglycerol. Fifth, CDP-diacylglycerol--glycerol-3-phosphate 3-phosphatidyltransferase synthesizes phosphatidylglycerophosphate (PGP). Sixth, phosphatidylglycerophosphatase and protein-tyrosine phosphatase dephosphorylates PGP to form phosphatidylglycerol (PG). Last, cardiolipin synthase catalyzes the synthesis of cardiolipin by transferring a phosphatidyl group from a second CDP-diacylglycerol to PG. It requires a divalent metal cation cofactor.

References:
PMID 16678169, PMID 21173190, PMID 22409430, PMID 18238778, PMID 16460752, PMID 24549054, PMID 7772607, PMID 14702039, PMID 17974005